One subsystem of AGORA2 Streptococcus mitis SK569, a genome-scale metabolic model of Streptococcus mitis SK569, version 2.01: 13 reactions and 14 genes.

reaction | equation | compartment | EC | gene rule | PMID
L-arabinitol:NADP oxidoreductase | L-arabinitol + Nicotinamide adenine dinucleotide phosphate <=> L-arabinose + proton + Nicotinamide adenine dinucleotide phosphate - reduced | cytosol | 1.1.1.21 | HMPREF9959_RS07965 | -
L-arabinose isomerase | L-arabinose <=> L-Ribulose | cytosol | 5.3.1.4 | WP_001294307.1 or HMPREF9959_RS08885 | -
beta-D-Glucuronoside glucuronosohydrolase | beta-D-Glucuronide + Water <=> D-glucuronate + alcohol | cytosol | - | WP_000515821.1 | -
beta-D-glucuronoside glucuronosohydrolase | Luteolin 7-O-[beta-D-glucuronosyl-(1->2)-beta-D-glucuronide]-4-O-beta-D- glucuronide + Water <=> D-glucuronate + Luteolin 7-O-beta-D-diglucuronide | cytosol | - | WP_000515821.1 | -
2-dehydro-3-deoxygluconokinase | 2-Dehydro-3-deoxy-D-gluconate + ATP => 2-Dehydro-3-deoxy-D-gluconate 6-phosphate + ADP + proton | cytosol | 2.7.1.178, 2.7.1.45 | HMPREF9959_RS08920 | -
D ribose aldose ketose isomerase | D-ribose <=> D-ribulose | cytosol | - | HMPREF9959_RS10025 | -
GDP-L-galactose phosphorylase | hydrogenphosphate + GDP-L-galactose <=> D-galactopyranose 1-phosphate + GDP + proton | cytosol | - | WP_001138844.1 | -
D-Galactono-1,4-lactone hydroxyacylhydrolase | gamma-D-Galactonolactone + Water <=> D-Galactonate + proton | cytosol | - | WP_000163939.1 | -
ATP:D-galacturonate 1-phosphotransferase | ATP + D-Galacturonate <=> ADP + D-Galacturonate 1-phosphate | cytosol | - | WP_001181376.1 | -
ATP:D-ribulose-5-phosphate 1-phosphotransferase | ATP + D-ribulose 5-phosphate(2-) <=> ADP + proton + D-Ribulose 1,5-bisphosphate | cytosol | 2.7.1.19 | WP_000827719.1 | -
L-ribulose-5-phosphate 3-epimerase | L-Ribulose 5-phosphate <=> L-Xylulose 5-phosphate | cytosol | 5.1.3.22, 5.-.-.- | 1035187.4.1640_38.peg | -
UDP galactose:undecaprenyl-phosphate galactose phosphotransferase | Undecaprenyl phosphate + UDP-D-galactose(2-) <=> alpha-D-Galactosyl-diphosphoundecaprenol + UMP | cytosol | - | HMPREF9959_RS0102470 | -
xylose isomerase | aldehydo-D-xylose <=> D-xylulose | cytosol | 5.3.1.5 | HMPREF9959_RS03280 or KK076_RS00970 | -

Genes: HMPREF9959_RS07965, WP_001294307.1, HMPREF9959_RS08885, WP_000515821.1, HMPREF9959_RS08920, HMPREF9959_RS10025, WP_001138844.1, WP_000163939.1, WP_001181376.1, WP_000827719.1, 1035187.4.1640_38.peg, HMPREF9959_RS0102470, HMPREF9959_RS03280, KK076_RS00970

Subsystem: Pentose and glucuronate interconversions